Glycerophospholipid metabolism in Lacticaseibacillus casei LC2W
Subsystem of Lactobacillus casei LC2W (Tjmoutinho/Lactobacillus), a genome-scale metabolic model of Lacticaseibacillus casei LC2W. It holds 10 reactions and 10 genes.
The model file names no subsystems; reactions are grouped by the subsystem or pathway that their identifiers have in BiGG, VMH, KEGG or MetaCyc, so a group may be only a fragment of its pathway.

1. sn-Glycero-3-phosphocholine glycerophosphohydrolase (rxn00758_c), EC 3.1.4.2, 3.1.4.46
   H2O + Glycerophosphocholine => H+ + Glycerol-3-phosphate + Choline  (cytosol)
   Genes: 999378_._3_._peg_._1876 or 999378_._3_._peg_._2891 or 999378_._3_._peg_._877

2. sn-Glycerol-3-phosphate:NADP+ 2-oxidoreductase (rxn00612_c), EC 1.1.1.94
   NADP + Glycerol-3-phosphate <=> NADPH + H+ + Glycerone-phosphate  (cytosol)
   Genes: 999378_._3_._peg_._1025 or 999378_._3_._peg_._1025

3. sn-Glycerol-3-phosphate:NAD+ 2-oxidoreductase (rxn00611_c), EC 1.1.1.8, 1.1.1.94
   NAD + Glycerol-3-phosphate <=> NADH + H+ + Glycerone-phosphate  (cytosol)
   Genes: 999378_._3_._peg_._1025 or 999378_._3_._peg_._1025

4. Acyl-CoA:glycerone-phosphate O-acyltransferase (rxn05919_c), EC 2.3.1.42
   Glycerone-phosphate + Acyl-CoA <=> CoA + Acylglycerone phosphate  (cytosol)
   Genes: 999378_._3_._peg_._541

5. sn-Glycerol-3-phosphate:(acceptor) 2-oxidoreductase (rxn00616_c), EC 1.1.5.3, 1.1.99.5
   FAD + H+ + Glycerol-3-phosphate <=> Glycerone-phosphate + FADH2  (cytosol)
   Genes: 999378_._3_._peg_._716 or 999378_._3_._peg_._717

6. CTP:sn-glycerol-3-phosphate cytidylyltransferase (rxn00621_c), EC 2.7.7.39
   CTP + Glycerol-3-phosphate => PPi + CDPglycerol  (cytosol)

7. ATP:choline phosphotransferase (rxn00751_c), EC 2.7.1.32
   ATP + Choline <=> ADP + H+ + Phosphocholine  (cytosol)
   Genes: 999378_._3_._peg_._1635

8. CTP:ethanolamine-phosphate cytidylyltransferase (rxn01479_c), EC 2.7.7.14
   CTP + Phosphoethanolamine <=> PPi + CDPethanolamine  (cytosol)
   Genes: 999378_._3_._peg_._1830

9. sn-Glycero-3-phosphoethanolamine glycerophosphohydrolase (rxn01073_c), EC 3.1.4.2, 3.1.4.46
   H2O + Glycerophosphoethanolamine => H+ + Glycerol-3-phosphate + Aminoethanol  (cytosol)
   Genes: 999378_._3_._peg_._1876 or 999378_._3_._peg_._2891 or 999378_._3_._peg_._877

10. ethanolamine ammonia-lyase (acetaldehyde-forming) (rxn00539_c), EC 4.3.1.7
   Aminoethanol => NH3 + Acetaldehyde  (cytosol)
   Genes: 999378_._3_._peg_._1250